Naphthalene degradation in an organism or community that the file does not name
Subsystem of 2025-01-08_Scott_draft-model-from-KBase_PHB_Michelle (C-CoMP-STC/GEM-mit1002), a genome-scale metabolic model of an organism or community that the file does not name. It holds 3 reactions.
The model file names no subsystems; reactions are grouped by the subsystem or pathway that their identifiers have in BiGG, VMH, KEGG or MetaCyc, so a group may be only a fragment of its pathway.

1. salicylaldehyde:NAD+ oxidoreductase, EC 1.2.1.-, 1.2.1.65
   H2O + NAD + Salicylaldehyde => NADH + 2 H+ + SALC  (cytosol)

2. naphthalene,NADH:oxygen oxidoreductase (1,2-hydroxylating), EC 1.14.12.12
   NADH + O2 + H+ + Naphthalene => NAD + cis-1,2-Dihydronaphthalene-1,2-diol  (cytosol)

3. cis-1,2-dihydronaphthalene-1,2-diol:NAD+ 1,2-oxidoreductase, EC 1.3.1.29
   NAD + cis-1,2-Dihydronaphthalene-1,2-diol => NADH + H+ + 1,2-Naphthalenediol  (cytosol)